Exchange and demand reactions in an organism or community that the file does not name
Subsystem of EDA (YiannisVasilas/Project), a genome-scale metabolic model of an organism or community that the file does not name. It holds 236 reactions.

Boundary reactions, extracellular, leaves the system: L-Arginine; L-Histidine; L-Lysine; L-Cysteine; L-Glutamine; L-Leucine; L-Isoleucine; L-Valine; L-Methionine; D-Alanyl-D-alanine; Glutathione; Glutathionedisulfide; Cobamidecoenzyme; Heme; Thiosulfate; Molybdate; putrescine; spermidine; betaine; L-proline; choline; Maltose; D-Sorbitol; Mannitol; Glycerol; D-Ribose; D-Xylose; D-Fructose; L-Glutamate; L-Aspartate; L-Asparagine; H2O; CO2; Succinate; (S)-Malate; Fumarate; Pyruvate; 2-Oxobutanoate; 2-Oxopentanoicacid; 3'-UMP; 3'-GMP; 3'-CMP; D-Alanine; L-Alanine; Glycine; D-Mannose; Nickel; Acetate; L-Phenylalanine; L-Tryptophan; L-Serine; Glyoxylate; Formate; Formaldehyde; Urea; beta-Alanine; Uracil; Cytosine; Benzoate; (R)-Lactate; (S)-Lactate; (R)-Malate; Magnesium; D-Gluconicacid; D-Glucuronate; Adenine; Thymine; Guanine; Riboflavin; Hypoxanthine; Xanthine; 5,6-Dihydrouracil; Cobinamide; Taurine; D-Glycerate; Ethanol; Hydrogen; D-Phenylalanine; Nitrite; Nitrate; Nitrogen; Propanoate; D-Arabitol; L-Cysteate; D-Aspartate; 2',3'-CyclicAMP; 2',3'-CyclicUMP; 2',3'-CyclicGMP; Cholinephosphate; Ribitol; Glycolate; 2-Oxoglutarate; 4-Hydroxy-2-oxoglutarate; D-Altronate; Cys-Gly; Hippurate; Chitobiose; D-1-Aminopropan-2-olO-phosphate; (R)-2-Methylmalate; 3-Phospho-D-glycerate; Hydrogensulfide; Photon; Dimethylsulfoxide; Dimethylsulfide; Methanol; 5'-Methylthioadenosine; Glycolaldehyde; Methanethiol; meso-Tartaricacid; 4-Coumarate; Selenide; 5-Methylcytosine; Aminoacetaldehyde; Ethanolamine; Dethiobiotin; 5'-Deoxyadenosine; H; 3-Sulfopyruvate; 4-Aminobutyraldehyde; D-Proline; Sulfite; 2-Hydroxybutanoic acid; 2-Methylmaleate; (S,S)-Tartaric acid; 3-Oxalomalate; Palatinose; (R,R)-Tartaric acid; Citramalate; Dextrin; 4-Hydroxyphenylacetate; Tyramine; Acetoin; 5-Aminopentanoate; Malonate; 4-Aminobutanoate; D-Galacturonate; Uridine; Inosine; Thymidine; Butanoic acid; Acetoacetate; beta-Hydroxy Butyric Acid; 5-Dehydro-D-gluconate; D-Galactonolactone; Glycyl-L-Proline; L-Alanyl-Glycine; Succinamic Acid; L-Alaninamide; Urate; Xanthosine.

Boundary reactions, extracellular, leaves the system: Guanosine; Cytidine; N-Acetyl-D-glucosamine; Agmatine; L-Citrulline; D-Glutamate; L-Tyrosine; Met-Ala; Gly-Met; Gly-Glu; Gly-Gln; Gly-Asn; Ala-Thr; Ala-Leu; Ala-His; Ala-Glu; Ala-Gln; Ala-Asp; D-lactamide; L-lactamide; Allantoin; Histamine; D-Serine; D-Lysine; D-Asparagine; Triphosphate; Diphosphate; glycerol-3-phosphate; Carbamoyl phosphate; 2-Phospho-D-glycerate; GMP; Phosphoenolpyruvate; D-Glucose 6-phosphate; D-Glucosamine 6-phosphate; CMP; D-Mannose 6-phosphate; O-Phospho-L-serine; UMP; dTMP; Trimetaphosphate; Glycerol 2-phosphate; 2-Phosphoglycolate; 6-Phospho-D-gluconate; 3',5'-Cyclic CMP; L-Arginine phosphate; D-O-Phosphoserine; Phosphotyrosine; Phosphocreatine; Ethanolamine phosphate; Sulfur; D-Cysteine; Tetrathionate; 2-Deoxy-D-glucose 6-phosphate; 2-Deoxy-D-glucose; Glycogen; 3-Hydroxypropanoate; Creatine; Phosphonoacetate; L-Threonine O-3-phosphate; L-Cystathionine; D-Methionine; Hypotaurine; D-Galactarate; Methyl D-lactate.

Boundary reactions, extracellular, both ways: Cu2+; Zinc; Mn2; Fe2; Co2; sulfate; Orthophosphate; Sodium; Calcium; Oxygen; Potassium; Biotin; Nicotinate; thiamine; Glycyl-L-Aspartic Acid.

Boundary reactions, extracellular, enters the system: NH3; D-Glucose.

Boundary reactions, cytosol, closed by default: 3,4,3',4'-Tetrahydrospirilloxanthin; Poly-beta-hydroxybutyrate; Glycogen; Isopentenyldiphosphate.

Boundary reactions, cytosol, leaves the system: Amorphadiene.